SRR9220455.asm1 (Gibbons-Lab/2021_microbiome_course_data): Aromatic Acid Breakdown
Organism: an organism or community that the file does not name
4 reactions and 8 genes.
The model file names no subsystems; reactions are grouped by the subsystem or pathway that their identifiers have in BiGG, VMH, KEGG or MetaCyc, so a group may be only a fragment of its pathway.

1. HPA permease
   3 Hydroxyphenylacetic acid C8H8O3 [periplasm] + H+ [periplasm] -> 3 Hydroxyphenylacetic acid C8H8O3 [cytosol] + H+ [cytosol]
   Genes: k141_89_119

2. HPA monooxygenase, EC 1.14.13.3, 1.14.14.9
   3 Hydroxyphenylacetic acid C8H8O3 + H+ + NADH + O2 -> 3-4-Dihydroxyphenylacetate + H2O + NAD+  (cytosol)
   Genes: k141_89_115 and k141_89_116

3. OPET decarboxylase
   5-Carboxy-2-oxohept-3-enedioate + H+ -> 2-Hydroxyhepta-2-4-dienedioate + CO2  (cytosol)
   Genes: k141_89_125

4. Phenylacetic acid transport via outer membrane porin
   Phenylacetic acid [extracellular space] <-> Phenylacetic acid [periplasm]
   Genes: k141_123_16 or k141_124_62 or k141_17_37 or k141_98_70